One subsystem of Lactobacillus agilis strain UMNLA5 (Tjmoutinho/Lactobacillus), a genome-scale metabolic model of Ligilactobacillus agilis: 3 reactions and 3 genes.
The model file names no subsystems; reactions are grouped by the subsystem or pathway that their identifiers have in BiGG, VMH, KEGG or MetaCyc, so a group may be only a fragment of its pathway.

reaction | equation | compartment | EC | gene rule | PMID
4-hydroxy-5-phenyltetrahydro-1,3-oxazin-2-one:NAD+ oxidoreductase | NAD + 4-Hydroxy-5-phenyltetrahydro-1,3-oxazin-2-one <-> NADH + H+ + 5-Phenyl-1,3-oxazinane-2,4-dione | cytosol | 1.1.1.1 | 1601_._16_._peg_._1002 or 1601_._16_._peg_._27 or 1601_._16_._peg_._290 | -
alcophosphamide:NAD+ oxidoreductase | NADH + H+ + Aldophosphamide <-> NAD + Alcophosphamide | cytosol | 1.1.1.1 | 1601_._16_._peg_._1002 or 1601_._16_._peg_._27 or 1601_._16_._peg_._290 | -
2-phenyl-1,3-propanediol monocarbamate:NAD+ oxidoreductase | NAD + 2-Phenyl-1,3-propanediol monocarbamate <-> NADH + H+ + 3-Carbamoyl-2-phenylpropionaldehyde | cytosol | 1.1.1.1 | 1601_._16_._peg_._1002 or 1601_._16_._peg_._27 or 1601_._16_._peg_._290 | -

Genes: 1601_._16_._peg_._1002, 1601_._16_._peg_._27, 1601_._16_._peg_._290

Subsystem: Drug metabolism - cytochrome P450